De Novo Triacylglycerol Biosynthesis TG(19:0/a-25:0/i-21:0) (SMP0101705, PW102745)

Organism: Mus musculus
Category: Metabolic
Propagated by homology from PW034404

Reactions
1. NADH + Dihydroxyacetone phosphate + Hydrogen Ion => NAD + Glycerol 3-phosphate; catalyst: Glycerol-3-phosphate dehydrogenase [NAD(+)], cytoplasmic (Gpd1)
2. Nonadecanoyl-CoA + Glycerol 3-phosphate => Coenzyme A + LPA(19:0/0:0); catalyst: Glycerol-3-phosphate acyltransferase 1, mitochondrial (Gpam)
3. Transport: LPA(19:0/0:0) [Mitochondrial Outer Membrane] => LPA(19:0/0:0) [Endoplasmic Reticulum Membrane]
4. Anteisopentacosanoyl-CoA + LPA(19:0/0:0) => Coenzyme A + PA(19:0/a-25:0); catalyst: 1-acyl-sn-glycerol-3-phosphate acyltransferase beta (Agpat2)
5. Water + PA(19:0/a-25:0) => DG(19:0/a-25:0/0:0) + Phosphate; catalyst: Phosphatidate phosphatase LPIN1 (Lpin1)
6. DG(19:0/a-25:0/0:0) + Isoheneicosanoyl-CoA => Coenzyme A + TG(19:0/a-25:0/i-21:0); catalyst: Diacylglycerol O-acyltransferase 1 (Dgat1)

Linked pathways
Glycolysis via Dihydroxyacetone phosphate

Proteins
Diacylglycerol O-acyltransferase 1 (Dgat1, Q9Z2A7); Glycerol-3-phosphate acyltransferase 1, mitochondrial (Gpam, Q61586); Phosphatidate phosphatase LPIN1 (Lpin1, Q91ZP3); 1-acyl-sn-glycerol-3-phosphate acyltransferase beta (Agpat2, Q8K3K7); Glycerol-3-phosphate dehydrogenase [NAD(+)], cytoplasmic (Gpd1, P13707)

Metabolites
Anteisopentacosanoyl-CoA; Coenzyme A; DG(19:0/a-25:0/0:0); Dihydroxyacetone phosphate; Glycerol 3-phosphate; Hydrogen Ion; Isoheneicosanoyl-CoA; LPA(19:0/0:0); NAD; NADH; Nonadecanoyl-CoA; PA(19:0/a-25:0); Phosphate; TG(19:0/a-25:0/i-21:0); Water

Summary
A triglyceride (TG, triacylglycerol, TAG, or triacylglyceride) is an ester derived from glycerol and three fatty acids. Triglycerides are the main constituents of body fat in humans and other animals, as well as vegetable fat. They are also present in the blood to enable the bidirectional transference of adipose fat and blood glucose from the liver, and are a major component of human skin oils (Wikipedia). De novo biosynthesis of triglycerides is also known as the phosphatidic acid pathway, and it is mainly associated with the liver and adipose tissue. All membrane-localized enzymes are coloured dark green in the image. First, dihydroxyacetone phosphate (or glycerone phosphate) from glycolysis is used by the cytosolic enzyme glycerol-3-phosphate dehydrogenase [NAD(+)] to synthesize sn-glycerol 3-phosphate. Second, the mitochondrial outer membrane enzyme glycerol-3-phosphate acyltransferase esterifies an acyl-group to the sn-1 position of sn-glycerol 3-phosphate to form 1-acyl-sn-glycerol 3-phosphate (lysophosphatidic acid or LPA). The next three steps are localized to the endoplasmic reticulum membrane. The enzyme 1-acyl-sn-glycerol-3-phosphate acyltransferase converts LPA into phosphatidic acid (1,2-diacyl-sn-glycerol 3-phosphate) by esterifying an acyl-group to the sn-2 position of the glycerol backbone. Next, magnesium-dependent phosphatidate phosphatase catalyzes the conversion of phosphatidic acid into diacylglycerol. Last, the enzyme diacylglycerol O-acyltransferase synthesizes triacylglycerol from diacylglycerol and a fatty acyl-CoA.

References
PMID 8944226